# Cardiolipin Biosynthesis CL(18:2(9Z,12Z)/16:0/16:0/22:5(4Z,7Z,10Z,13Z,16Z)) (SMP0656654)

Organism: Rattus norvegicus
Category: Metabolite Pathway / Metabolic
Propagated by homology from SMP0216848

## Summary
Cardiolipin (CL) is an important component of the inner mitochondrial membrane where it constitutes about 20% of the total lipid composition. It is essential for the optimal function of numerous enzymes that are involved in mitochondrial energy metabolism (Wikipedia). Cardiolipin biosynthesis occurs mainly in the mitochondria, but there also exists an alternative synthesis route for CDP-diacylglycerol that takes place in the endoplasmic reticulum. This second route may supplement this pathway. All membrane-localized enzymes are coloured dark green in the image. First, dihydroxyacetone phosphate (or glycerone phosphate) from glycolysis is used by the cytosolic enzyme glycerol-3-phosphate dehydrogenase [NAD(+)] to synthesize sn-glycerol 3-phosphate. Second, the mitochondrial outer membrane enzyme glycerol-3-phosphate acyltransferase esterifies an acyl-group to the sn-1 position of sn-glycerol 3-phosphate to form 1-acyl-sn-glycerol 3-phosphate (lysophosphatidic acid or LPA). Third, the enzyme 1-acyl-sn-glycerol-3-phosphate acyltransferase converts LPA into phosphatidic acid (PA or 1,2-diacyl-sn-glycerol 3-phosphate) by esterifying an acyl-group to the sn-2 position of the glycerol backbone. PA is then transferred to the inner mitochondrial membrane to continue cardiolipin synthesis. Fourth, magnesium-dependent phosphatidate cytidylyltransferase catalyzes the conversion of PA into CDP-diacylglycerol. Fifth, CDP-diacylglycerol--glycerol-3-phosphate 3-phosphatidyltransferase synthesizes phosphatidylglycerophosphate (PGP). Sixth, phosphatidylglycerophosphatase and protein-tyrosine phosphatase dephosphorylates PGP to form phosphatidylglycerol (PG). Last, cardiolipin synthase catalyzes the synthesis of cardiolipin by transferring a phosphatidyl group from a second CDP-diacylglycerol to PG. It requires a divalent metal cation cofactor.

## References
PMID 15057822, PMID 22673903, PMID 15489334, PMID 15632090